One subsystem of KBase model GCF_000706685.1, a genome-scale metabolic model of Staphylococcus xylosus: 4 reactions and 3 genes.
The model file names no subsystems; reactions are grouped by the subsystem or pathway that their identifiers have in BiGG, VMH, KEGG or MetaCyc, so a group may be only a fragment of its pathway.

- 3 NADH + 5 H+ + Nitrite -> 2 H2O + 3 NAD + NH3 in the cytosol. ammonium-hydroxide:NADP+ oxidoreductase (EC 1.6.6.-, 1.7.1.15, 1.7.1.4), encoded by BE24_RS09165 and BE24_RS09160.
- NADH + 2 O2 + 2 NO <-> NAD + H+ + 2 Nitrate in the cytosol. nitric oxide, NAD(P)H2:oxygen oxidoreductase (EC 1.14.12.17), encoded by BE24_RS02525.
- NADPH + 2 O2 + 2 NO <-> NADP + H+ + 2 Nitrate in the cytosol. nitric oxide, NADPH2:oxygen oxidoreductase (EC 1.14.12.17), encoded by BE24_RS02525.
- 3 NADPH + 5 H+ + Nitrite -> 2 H2O + 3 NADP + NH3 in the cytosol. Nitrite reductase (NAD(P)H) (EC 1.7.1.4), encoded by BE24_RS09165 or BE24_RS09160.

Subsystem: Nitrogen metabolism